Purine metabolism in Shewanella denitrificans OS217
Subsystem of KBase model GCF_000013765.1, a genome-scale metabolic model of Shewanella denitrificans OS217. It holds 62 reactions and 43 genes.
The model file names no subsystems; reactions are grouped by the subsystem or pathway that their identifiers have in BiGG, VMH, KEGG or MetaCyc, so a group may be only a fragment of its pathway.

1. ATP:AMP phosphotransferase (rxn00097_c0), EC 2.7.4.3
   ATP + AMP + H+ <=> 2 ADP  (cytosol)
   Genes: SDEN_RS07480
   KEGG R00127

2. 1-(5-Phospho-D-ribosyl)-5-amino-4-imidazolecarboxylate carboxy-lyase (rxn02938_c0), EC 4.1.1.21
   H+ + 5'-Phosphoribosyl-4-carboxy-5-aminoimidazole => CO2 + AIR  (cytosol)
   Genes: (SDEN_RS06380 and SDEN_RS06385) or SDEN_RS06380 or SDEN_RS06385
   KEGG R04209

3. 2-(Formamido)-N1-(5-phosphoribosyl)acetamidine cyclo-ligase (ADP-forming) (rxn02937_c0), EC 6.3.3.1
   ATP + 5'-Phosphoribosylformylglycinamidine <=> ADP + Phosphate + H+ + AIR  (cytosol)
   Genes: SDEN_RS10910
   KEGG R04208

4. 2'-Deoxyguanosine 5'-monophosphate phosphohydrolase (rxn01445_c0), EC 3.1.3.5
   H2O + dGMP => Phosphate + Deoxyguanosine  (cytosol)
   Genes: SDEN_RS11130 and SDEN_RS06530
   KEGG R01968

5. Deoxyguanosine:orthophosphate ribosyltransferase (rxn01446_c0), EC 2.4.2.1, 2.4.2.4
   Phosphate + Deoxyguanosine <=> Guanine + deoxyribose-1-phosphate  (cytosol)
   Genes: SDEN_RS05350
   KEGG R01969

6. guanosine:phosphate alpha-D-ribosyltransferase (rxn01548_c0), EC 2.4.2.1, 2.4.2.15
   Phosphate + Guanosine <=> Guanine + Ribose 1-phosphate  (cytosol)
   Genes: SDEN_RS05350
   KEGG R02147

7. GMP:diphosphate 5-phospho-alpha-D-ribosyltransferase (rxn00915_c0), EC 2.4.2.22, 2.4.2.7, 2.4.2.8
   PRPP + Guanine => PPi + H+ + GMP  (cytosol)
   Genes: SDEN_RS03410 and SDEN_RS03765
   KEGG R01229

8. Guanosine 5'-monophosphate phosphohydrolase (rxn00913_c0), EC 3.1.3.5
   H2O + GMP => Phosphate + Guanosine  (cytosol)
   Genes: SDEN_RS11130 and SDEN_RS06530
   KEGG R01227

9. ATP:guanosine 5'-phosphotransferase (rxn00914_c0), EC 2.7.1.73
   ATP + Guanosine <=> ADP + H+ + GMP  (cytosol)
   Genes: SDEN_RS07485
   KEGG R01228

10. ATP:GMP phosphotransferase (rxn00239_c0), EC 2.7.4.8
   ATP + H+ + GMP <=> ADP + GDP  (cytosol)
   Genes: SDEN_RS17825
   KEGG R00332

11. Guanosine ribohydrolase (rxn01226_c0), EC 3.2.2.1, 3.2.2.8
   H2O + Guanosine <=> D-Ribose + Guanine  (cytosol)
   Genes: SDEN_RS04885
   KEGG R01677

12. Adenosine ribohydrolase (rxn00927_c0), EC 3.2.2.1, 3.2.2.7, 3.2.2.8
   H2O + Adenosine <=> D-Ribose + Adenine  (cytosol)
   Genes: SDEN_RS04885
   KEGG R01245

13. Xanthosine ribohydrolase (rxn01545_c0), EC 3.2.2.1, 3.2.2.8
   H2O + Xanthosine <=> D-Ribose + XAN  (cytosol)
   Genes: SDEN_RS04885
   KEGG R02143

14. Inosine ribohydrolase (rxn01299_c0), EC 3.2.2.1, 3.2.2.2, 3.2.2.8
   H2O + Inosine <=> D-Ribose + HYXN  (cytosol)
   Genes: SDEN_RS04885
   KEGG R01770

15. IMP:diphosphate phospho-D-ribosyltransferase (rxn00836_c0), EC 2.4.2.8
   PRPP + HYXN => PPi + H+ + IMP  (cytosol)
   Genes: SDEN_RS03410 and SDEN_RS03765
   KEGG R01132

16. IMP:L-aspartate ligase (GDP-forming) (rxn00838_c0), EC 6.3.4.4
   GTP + L-Aspartate + IMP => Phosphate + GDP + 2 H+ + Adenylosuccinate  (cytosol)
   Genes: SDEN_RS02675
   KEGG R01135

17. N6-(1,2-dicarboxyethyl)AMP AMP-lyase (fumarate-forming) (rxn00800_c0), EC 4.3.2.2
   Adenylosuccinate <=> AMP + Fumarate  (cytosol)
   Genes: SDEN_RS09520
   KEGG R01083

18. 1-(5'-Phosphoribosyl)-5-amino-4-(N-succinocarboxamide)-imidazole AMP-lyase (rxn03136_c0), EC 4.3.2.2
   SAICAR <=> H+ + Fumarate + AICAR  (cytosol)
   Genes: SDEN_RS09520
   KEGG R04559

19. 10-Formyltetrahydrofolate:5'-phosphoribosyl-5-amino-4-imidazolecarboxamide formyltransferase (rxn03137_c0), EC 2.1.2.3
   10-Formyltetrahydrofolate + AICAR <=> Tetrahydrofolate + FAICAR  (cytosol)
   Genes: SDEN_RS17695
   KEGG R04560

20. 10-Formyltetrahydrofolate:5'-phosphoribosylglycinamide formyltransferase (rxn03004_c0), EC 2.1.2.2
   10-Formyltetrahydrofolate + GAR <=> H+ + Tetrahydrofolate + N-Formyl-GAR  (cytosol)
   Genes: SDEN_RS10915
   KEGG R04325

21. 5'-Phosphoribosylformylglycinamide:L-glutamine amido-ligase (ADP-forming) (rxn03084_c0), EC 6.3.5.3
   H2O + ATP + L-Glutamine + N-Formyl-GAR => ADP + Phosphate + L-Glutamate + H+ + 5'-Phosphoribosylformylglycinamidine  (cytosol)
   Genes: SDEN_RS06635
   KEGG R04463

22. IMP 1,2-hydrolase (decyclizing) (rxn00832_c0), EC 2.1.2.3, 3.5.4.10
   H2O + IMP <=> FAICAR  (cytosol)
   Genes: SDEN_RS17695
   KEGG R01127

23. Inosine 5'-monophosphate phosphohydrolase (rxn00831_c0), EC 3.1.3.5, 3.1.3.99
   H2O + IMP => Phosphate + Inosine  (cytosol)
   Genes: SDEN_RS11130 and SDEN_RS06530
   KEGG R01126

24. inosine:phosphate alpha-D-ribosyltransferase (rxn01358_c0), EC 2.4.2.1, 2.4.2.15
   Phosphate + Inosine <=> HYXN + Ribose 1-phosphate  (cytosol)
   Genes: SDEN_RS05350
   KEGG R01863

25. Deoxyinosine:orthophosphate ribosyltransferase (rxn01985_c0), EC 2.4.2.1, 2.4.2.4
   Phosphate + Deoxyinosine <=> HYXN + deoxyribose-1-phosphate  (cytosol)
   Genes: SDEN_RS05350
   KEGG R02748

26. Deoxyadenosine:orthophosphate ribosyltransferase (rxn01859_c0), EC 2.4.2.1
   Phosphate + Deoxyadenosine <=> Adenine + deoxyribose-1-phosphate  (cytosol)
   Genes: SDEN_RS05350
   KEGG R02557

27. AMP:diphosphate phospho-D-ribosyltransferase (rxn00139_c0), EC 2.4.2.7, 2.4.2.8
   PRPP + Adenine => PPi + AMP + H+  (cytosol)
   Genes: SDEN_RS12365
   KEGG R00190

28. Adenosine:phosphate alpha-D-ribosyltransferase (rxn01138_c0), EC 2.4.2.1
   Phosphate + Adenosine <=> Adenine + Ribose 1-phosphate  (cytosol)
   Genes: SDEN_RS05350
   KEGG R01561

29. Xanthosine:orthophosphate ribosyltransferase (rxn01649_c0), EC 2.4.2.-, 2.4.2.1
   Phosphate + Xanthosine <=> XAN + Ribose 1-phosphate  (cytosol)
   Genes: SDEN_RS05350
   KEGG R02297

30. XMP:pyrophosphate phosphoribosyltransferase (rxn01544_c0), EC 2.4.2.22, 2.4.2.8
   PRPP + XAN => PPi + H+ + XMP  (cytosol)
   Genes: SDEN_RS03410 and SDEN_RS03765
   KEGG R02142

31. Xanthosine 5'-phosphate phosphohydrolase (rxn01961_c0), EC 3.1.3.5
   H2O + XMP => Phosphate + Xanthosine  (cytosol)
   Genes: SDEN_RS11130 and SDEN_RS06530
   KEGG R02719

32. IMP:NAD+ oxidoreductase (rxn00834_c0), EC 1.1.1.205
   H2O + NAD + IMP <=> NADH + H+ + XMP  (cytosol)
   Genes: SDEN_RS06615
   KEGG R01130

33. Xanthosine-5'-phosphate:L-glutamine amido-ligase (AMP-forming) (rxn00917_c0), EC 6.3.5.2
   H2O + ATP + L-Glutamine + XMP => PPi + AMP + L-Glutamate + 3 H+ + GMP  (cytosol)
   KEGG R01231

34. ATP:inosine 5'-phosphotransferase (rxn00835_c0), EC 2.7.1.73
   ATP + Inosine <=> ADP + H+ + IMP  (cytosol)
   Genes: SDEN_RS07485
   KEGG R01131

35. 2'-Deoxyguanosine 5'-triphosphate:oxydized-thioredoxin 2'-oxidoreductase (rxn05234_c0), EC 1.17.4.2
   GTP + trdrd => H2O + dGTP + trdox  (cytosol)
   Genes: SDEN_RS07425
   KEGG R02020

36. ATP:dGDP phosphotransferase (rxn01353_c0), EC 2.7.4.6
   ATP + dGDP <=> ADP + dGTP  (cytosol)
   Genes: SDEN_RS12400
   KEGG R01857

37. rxn04457 (rxn04457_c0)
   5-Hydroxy-2-oxo-4-ureido-2,5-dihydro-1H-imidazole-5-carboxylate => CO2 + (R)-Allantoin  (cytosol)
   KEGG R06605

38. 5-phosphoribosylamine:diphosphate phospho-alpha-D-ribosyltransferase (glutamate-amidating) (rxn00790_c0), EC 2.4.2.14
   H2O + L-Glutamine + PRPP => PPi + L-Glutamate + H+ + 5-Phosphoribosylamine  (cytosol)
   Genes: SDEN_RS07800
   KEGG R01072

39. 5-Phospho-D-ribosylamine:glycine ligase (ADP-forming) (rxn02895_c0), EC 6.3.4.13
   ATP + Glycine + 5-Phosphoribosylamine => ADP + Phosphate + H+ + GAR  (cytosol)
   Genes: SDEN_RS17690
   KEGG R04144

40. ATP:GDP phosphotransferase (rxn00237_c0), EC 2.7.4.6
   ATP + GDP <=> ADP + GTP  (cytosol)
   Genes: SDEN_RS12400
   KEGG R00330

41. Adenosine 5'-monophosphate phosphohydrolase (rxn00132_c0), EC 3.1.3.5
   H2O + AMP => Phosphate + Adenosine  (cytosol)
   Genes: SDEN_RS11130 and SDEN_RS06530
   KEGG R00183

42. Adenosine aminohydrolase (rxn01137_c0), EC 3.5.4.4
   H2O + H+ + Adenosine => NH3 + Inosine  (cytosol)
   Genes: SDEN_RS18850
   KEGG R01560

43. P1,P4-bis(5'-adenosyl)-tetraphosphate nucleotidebisphosphohydrolase (rxn00095_c0), EC 3.6.1.41
   H2O + AppppA => 2 ADP  (cytosol)
   Genes: SDEN_RS15030
   KEGG R00125

44. ATP:(d)GMP phosphotransferase (rxn01509_c0), EC 2.7.4.12, 2.7.4.8
   ATP + H+ + dGMP <=> ADP + dGDP  (cytosol)
   Genes: SDEN_RS17825
   KEGG R02090

45. 1-(5-Phosphoribosyl)-5-amino-4-carboxyimidazole:L-aspartate ligase (ADP-forming) (rxn03147_c0), EC 6.3.2.6
   ATP + L-Aspartate + 5'-Phosphoribosyl-4-carboxy-5-aminoimidazole => ADP + Phosphate + H+ + SAICAR  (cytosol)
   Genes: SDEN_RS15935
   KEGG R04591

46. ATP:IDP phosphotransferase (rxn00515_c0), EC 2.7.4.6
   ATP + IDP <=> ADP + ITP  (cytosol)
   Genes: SDEN_RS12400
   KEGG R00722

47. ADPribose ribophosphohydrolase (rxn00775_c0), EC 3.6.1.-, 3.6.1.13, 3.6.1.21
   H2O + ADPribose => AMP + 2 H+ + ribose-5-phosphate  (cytosol)
   Genes: SDEN_RS16765
   KEGG R01054_C00117xC03736

48. 2'-Deoxyadenosine 5'-diphosphate:oxidized-thioredoxin 2'-oxidoreductase (rxn05231_c0), EC 1.17.4.1
   ADP + trdrd => H2O + dADP + trdox  (cytosol)
   Genes: SDEN_RS10190 or SDEN_RS10185
   KEGG R02017

49. ATP:dAMP phosphotransferase (rxn01127_c0), EC 2.7.4.11, 2.7.4.3
   ATP + H+ + dAMP <=> ADP + dADP  (cytosol)
   Genes: SDEN_RS07480
   KEGG R01547

50. ATP:dADP phosphotransferase (rxn00839_c0), EC 2.7.4.6
   ATP + dADP <=> ADP + dATP  (cytosol)
   Genes: SDEN_RS12400
   KEGG R01137

51. ATP:sulfate adenylyltransferase (rxn00379_c0), EC 2.7.7.4
   ATP + Sulfate <=> PPi + APS  (cytosol)
   Genes: SDEN_RS04985 or SDEN_RS04990
   KEGG R00529

52. ATP:adenylylsulfate 3'-phosphotransferase (rxn00361_c0), EC 2.7.1.25
   ATP + APS <=> ADP + 3-phosphoadenylylsulfate + H+  (cytosol)
   Genes: SDEN_RS05000
   KEGG R00509

53. ATP:GTP 3'-diphosphotransferase (rxn00303_c0), EC 2.7.6.5
   ATP + GTP <=> AMP + 2 H+ + Guanosine 5'-triphosphate,3'-diphosphate  (cytosol)
   Genes: SDEN_RS06200 or SDEN_RS17835
   KEGG R00429

54. Guanosine 3'-diphosphate 5'-triphosphate 5'-phosphohydrolase (rxn02449_c0), EC 3.6.1.11, 3.6.1.40
   H2O + Guanosine 5'-triphosphate,3'-diphosphate => Phosphate + H+ + Guanosine 3',5'-bis(diphosphate)  (cytosol)
   Genes: SDEN_RS02375
   KEGG R03409

55. guanosine-3',5'-bis(diphosphate) 3'-diphosphohydrolase (rxn00242_c0), EC 3.1.7.2
   H2O + Guanosine 3',5'-bis(diphosphate) => PPi + GDP  (cytosol)
   Genes: SDEN_RS06200 and SDEN_RS17835
   KEGG R00336

56. ATP diphosphate-lyase (cyclizing; 3',5'-cyclic-AMP-forming) (rxn00065_c0), EC 4.6.1.1
   ATP => PPi + H+ + cAMP  (cytosol)
   Genes: (SDEN_RS15170 and SDEN_RS03605 and SDEN_RS10005 and SDEN_RS16395 and SDEN_RS19990 and SDEN_RS14465 and SDEN_RS02955) or (SDEN_RS15170 and SDEN_RS03605 and SDEN_RS10005 and SDEN_RS16395 and SDEN_RS19990 and SDEN_RS14465 and SDEN_RS02955)
   KEGG R00089

57. 2',3'-Cyclic AMP 3'-nucleotidohydrolase (rxn02521_c0), EC 3.1.4.16
   H2O + 2',3'-Cyclic AMP => H+ + 3'-AMP  (cytosol)
   Genes: SDEN_RS08335
   KEGG R03537

58. 2',3'-Cyclic GMP 3'-nucleotidohydrolase (rxn03483_c0), EC 3.1.4.16
   H2O + 2',3'-Cyclic GMP => H+ + Gp  (cytosol)
   Genes: SDEN_RS08335
   KEGG R05135

59. 2'-Deoxyadenosine 5'-monophosphate phosphohydrolase (rxn01507_c0), EC 3.1.3.5
   H2O + dAMP => Phosphate + Deoxyadenosine  (cytosol)
   Genes: SDEN_RS11130 and SDEN_RS06530
   KEGG R02088

60. Deoxyadenosine aminohydrolase (rxn01858_c0), EC 3.5.4.4
   H2O + H+ + Deoxyadenosine => NH3 + Deoxyinosine  (cytosol)
   Genes: SDEN_RS18850
   KEGG R02556

61. 2'-Deoxyguanosine 5'-diphosphate:oxidized-thioredoxin 2'-oxidoreductase (rxn05233_c0), EC 1.17.4.1
   GDP + trdrd => H2O + dGDP + trdox  (cytosol)
   Genes: SDEN_RS10190 or SDEN_RS10185
   KEGG R02019

62. 2'-Deoxyadenosine 5'-triphosphate:oxydized-thioredoxin 2'-oxidoreductase (rxn05232_c0), EC 1.17.4.2
   ATP + trdrd => H2O + dATP + trdox  (cytosol)
   Genes: SDEN_RS07425
   KEGG R02014

Genes: SDEN_RS03410, SDEN_RS03765, SDEN_RS05350, SDEN_RS09520, SDEN_RS05000, SDEN_RS06200, SDEN_RS17835, SDEN_RS07480, SDEN_RS11130, SDEN_RS06530, SDEN_RS06380, SDEN_RS06385, SDEN_RS07425, SDEN_RS02375, SDEN_RS04885, SDEN_RS12365, SDEN_RS07800, SDEN_RS12400, SDEN_RS02675, SDEN_RS15030, SDEN_RS17825, SDEN_RS15935, SDEN_RS17695, SDEN_RS16765, SDEN_RS17690, SDEN_RS10190, SDEN_RS10185, SDEN_RS04985, SDEN_RS04990, SDEN_RS07485, SDEN_RS15170, SDEN_RS03605, SDEN_RS10005, SDEN_RS16395, SDEN_RS19990, SDEN_RS14465, SDEN_RS02955, SDEN_RS10910, SDEN_RS08335, SDEN_RS06615, SDEN_RS06635, SDEN_RS10915, SDEN_RS18850